A KEGG organism pathway
Organism: Xiphophorus hellerii (green swordtail) (Eukaryotes > Animals > Fishes > other Teleostei)
Derived from the reference map by orthology, which does not show that the pathway is active here.

[Reaction sequence 1]
(1) Acetyl-[acyl-carrier protein] + Malonyl-[acyl-carrier protein] => Acetoacetyl-[acp]. Acetyl-[acyl-carrier protein] + Malonyl-[acyl-carrier protein] <=> Acetoacetyl-[acp] + CO2 + Acyl-carrier protein (R04355, EC 2.3.1.179, 2.3.1.85). Catalysed by fatty acid synthase, animal type: fasn (116727337); 3-oxoacyl-[acyl-carrier-protein] synthase II: oxsm (116730524).
(2) Acetoacetyl-[acp] => (3R)-3-Hydroxybutanoyl-[acyl-carrier protein]. (3R)-3-Hydroxybutanoyl-[acyl-carrier protein] + NADP+ <=> Acetoacetyl-[acp] + NADPH + H+ (R04533, EC 2.3.1.85, 1.1.1.-). Catalysed by fatty acid synthase, animal type: fasn; carbonyl reductase 4 / 3-oxoacyl-[acyl-carrier protein] reductase beta subunit: cbr4 (116725538).
(3) (3R)-3-Hydroxybutanoyl-[acyl-carrier protein] => But-2-enoyl-[acyl-carrier protein]. (3R)-3-Hydroxybutanoyl-[acyl-carrier protein] <=> But-2-enoyl-[acyl-carrier protein] + H2O (R04428, EC 2.3.1.85, 4.2.1.-). Catalysed by fatty acid synthase, animal type: fasn; 3-hydroxyacyl-thioester dehydratase, animal type: htd2 (116710353).
(4) But-2-enoyl-[acyl-carrier protein] => Butyryl-[acp]. Butyryl-[acp] + NADP+ <=> But-2-enoyl-[acyl-carrier protein] + NADPH + H+ (R04430, EC 2.3.1.85, 1.3.1.-). Catalysed by fatty acid synthase, animal type: fasn; mitochondrial enoyl-[acyl-carrier protein] reductase / trans-2-enoyl-CoA reductase: mecr (116717333).
(5) Butyryl-[acp] + Malonyl-[acyl-carrier protein] => 3-Oxohexanoyl-[acp]. Butyryl-[acp] + Malonyl-[acyl-carrier protein] <=> 3-Oxohexanoyl-[acp] + CO2 + Acyl-carrier protein (R04952, EC 2.3.1.179, 2.3.1.85). Catalysed by fatty acid synthase, animal type: fasn; 3-oxoacyl-[acyl-carrier-protein] synthase II: oxsm.
(6) 3-Oxohexanoyl-[acp] => (3R)-3-Hydroxyhexanoyl-[acyl-carrier protein]. (3R)-3-Hydroxyhexanoyl-[acyl-carrier protein] + NADP+ <=> 3-Oxohexanoyl-[acp] + NADPH + H+ (R04953, EC 2.3.1.85, 1.1.1.-). Catalysed by fatty acid synthase, animal type: fasn; carbonyl reductase 4 / 3-oxoacyl-[acyl-carrier protein] reductase beta subunit: cbr4.
(7) (3R)-3-Hydroxyhexanoyl-[acyl-carrier protein] => trans-Hex-2-enoyl-[acp]. (3R)-3-Hydroxyhexanoyl-[acyl-carrier protein] <=> trans-Hex-2-enoyl-[acp] + H2O (R04954, EC 2.3.1.85, 4.2.1.-). Catalysed by fatty acid synthase, animal type: fasn; 3-hydroxyacyl-thioester dehydratase, animal type: htd2.
(8) trans-Hex-2-enoyl-[acp] => Hexanoyl-[acp]. Hexanoyl-[acp] + NADP+ <=> trans-Hex-2-enoyl-[acp] + NADPH + H+ (R04956, EC 2.3.1.85, 1.3.1.-). Catalysed by fatty acid synthase, animal type: fasn; mitochondrial enoyl-[acyl-carrier protein] reductase / trans-2-enoyl-CoA reductase: mecr.
(9) Hexanoyl-[acp] + Malonyl-[acyl-carrier protein] => 3-Oxooctanoyl-[acp]. Hexanoyl-[acp] + Malonyl-[acyl-carrier protein] <=> 3-Oxooctanoyl-[acp] + CO2 + Acyl-carrier protein (R04957, EC 2.3.1.179, 2.3.1.85). Catalysed by fatty acid synthase, animal type: fasn; 3-oxoacyl-[acyl-carrier-protein] synthase II: oxsm.
(10) 3-Oxooctanoyl-[acp] => (3R)-3-Hydroxyoctanoyl-[acyl-carrier protein]. (3R)-3-Hydroxyoctanoyl-[acyl-carrier protein] + NADP+ <=> 3-Oxooctanoyl-[acp] + NADPH + H+ (R04536, EC 2.3.1.85, 1.1.1.-). Catalysed by fatty acid synthase, animal type: fasn; carbonyl reductase 4 / 3-oxoacyl-[acyl-carrier protein] reductase beta subunit: cbr4.
(11) (3R)-3-Hydroxyoctanoyl-[acyl-carrier protein] => trans-Oct-2-enoyl-[acp]. (3R)-3-Hydroxyoctanoyl-[acyl-carrier protein] <=> trans-Oct-2-enoyl-[acp] + H2O (R04537, EC 2.3.1.85, 4.2.1.-). Catalysed by fatty acid synthase, animal type: fasn; 3-hydroxyacyl-thioester dehydratase, animal type: htd2.
(12) trans-Oct-2-enoyl-[acp] => Octanoyl-[acp]. Octanoyl-[acp] + NADP+ <=> trans-Oct-2-enoyl-[acp] + NADPH + H+ (R04959, EC 2.3.1.85, 1.3.1.-). Catalysed by fatty acid synthase, animal type: fasn; mitochondrial enoyl-[acyl-carrier protein] reductase / trans-2-enoyl-CoA reductase: mecr.
(13) Octanoyl-[acp] + Malonyl-[acyl-carrier protein] => 3-Oxodecanoyl-[acp]. Octanoyl-[acp] + Malonyl-[acyl-carrier protein] <=> 3-Oxodecanoyl-[acp] + CO2 + Acyl-carrier protein (R04960, EC 2.3.1.179, 2.3.1.85). Catalysed by fatty acid synthase, animal type: fasn; 3-oxoacyl-[acyl-carrier-protein] synthase II: oxsm.
(14) 3-Oxodecanoyl-[acp] => (3R)-3-Hydroxydecanoyl-[acyl-carrier protein]. (3R)-3-Hydroxydecanoyl-[acyl-carrier protein] + NADP+ <=> 3-Oxodecanoyl-[acp] + NADPH (R04534, EC 2.3.1.85, 1.1.1.-). Catalysed by fatty acid synthase, animal type: fasn; carbonyl reductase 4 / 3-oxoacyl-[acyl-carrier protein] reductase beta subunit: cbr4.
(15) (3R)-3-Hydroxydecanoyl-[acyl-carrier protein] => trans-Dec-2-enoyl-[acp]. (3R)-3-Hydroxydecanoyl-[acyl-carrier protein] <=> trans-Dec-2-enoyl-[acp] + H2O (R04535, EC 2.3.1.85, 4.2.1.-). Catalysed by fatty acid synthase, animal type: fasn; 3-hydroxyacyl-thioester dehydratase, animal type: htd2.
(16) trans-Dec-2-enoyl-[acp] => Decanoyl-[acp]. Decanoyl-[acp] + NADP+ <=> trans-Dec-2-enoyl-[acp] + NADPH + H+ (R04962, EC 2.3.1.85, 1.3.1.-). Catalysed by fatty acid synthase, animal type: fasn; mitochondrial enoyl-[acyl-carrier protein] reductase / trans-2-enoyl-CoA reductase: mecr.
(17) Decanoyl-[acp] + Malonyl-[acyl-carrier protein] => 3-Oxododecanoyl-[acp]. Decanoyl-[acp] + Malonyl-[acyl-carrier protein] <=> 3-Oxododecanoyl-[acp] + CO2 + Acyl-carrier protein (R04963, EC 2.3.1.179, 2.3.1.85). Catalysed by fatty acid synthase, animal type: fasn; 3-oxoacyl-[acyl-carrier-protein] synthase II: oxsm.
(18) 3-Oxododecanoyl-[acp] => (3R)-3-Hydroxydodecanoyl-[acyl-carrier protein]. (3R)-3-Hydroxydodecanoyl-[acyl-carrier protein] + NADP+ <=> 3-Oxododecanoyl-[acp] + NADPH + H+ (R04964, EC 2.3.1.85, 1.1.1.-). Catalysed by fatty acid synthase, animal type: fasn; carbonyl reductase 4 / 3-oxoacyl-[acyl-carrier protein] reductase beta subunit: cbr4.
(19) (3R)-3-Hydroxydodecanoyl-[acyl-carrier protein] => trans-Dodec-2-enoyl-[acp]. (3R)-3-Hydroxydodecanoyl-[acyl-carrier protein] <=> trans-Dodec-2-enoyl-[acp] + H2O (R04965, EC 2.3.1.85, 4.2.1.-). Catalysed by fatty acid synthase, animal type: fasn; 3-hydroxyacyl-thioester dehydratase, animal type: htd2.
(20) trans-Dodec-2-enoyl-[acp] => Dodecanoyl-[acyl-carrier protein]. Dodecanoyl-[acyl-carrier protein] + NADP+ <=> trans-Dodec-2-enoyl-[acp] + NADPH + H+ (R04725, EC 2.3.1.85, 1.3.1.-). Catalysed by fatty acid synthase, animal type: fasn; mitochondrial enoyl-[acyl-carrier protein] reductase / trans-2-enoyl-CoA reductase: mecr.
(21) Dodecanoyl-[acyl-carrier protein] + Malonyl-[acyl-carrier protein] => 3-Oxotetradecanoyl-[acp]. Dodecanoyl-[acyl-carrier protein] + Malonyl-[acyl-carrier protein] <=> 3-Oxotetradecanoyl-[acp] + CO2 + Acyl-carrier protein (R04726, EC 2.3.1.179, 2.3.1.85). Catalysed by fatty acid synthase, animal type: fasn; 3-oxoacyl-[acyl-carrier-protein] synthase II: oxsm.
(22) 3-Oxotetradecanoyl-[acp] => (3R)-3-Hydroxytetradecanoyl-[acyl-carrier protein]. (3R)-3-Hydroxytetradecanoyl-[acyl-carrier protein] + NADP+ <=> 3-Oxotetradecanoyl-[acp] + NADPH + H+ (R04566, EC 2.3.1.85, 1.1.1.-). Catalysed by fatty acid synthase, animal type: fasn; carbonyl reductase 4 / 3-oxoacyl-[acyl-carrier protein] reductase beta subunit: cbr4.
(23) (3R)-3-Hydroxytetradecanoyl-[acyl-carrier protein] => trans-Tetradec-2-enoyl-[acp]. (3R)-3-Hydroxytetradecanoyl-[acyl-carrier protein] <=> trans-Tetradec-2-enoyl-[acp] + H2O (R04568, EC 2.3.1.85, 4.2.1.-). Catalysed by fatty acid synthase, animal type: fasn; 3-hydroxyacyl-thioester dehydratase, animal type: htd2.
(24) trans-Tetradec-2-enoyl-[acp] => Tetradecanoyl-[acp]. Tetradecanoyl-[acp] + NADP+ <=> trans-Tetradec-2-enoyl-[acp] + NADPH + H+ (R04967, EC 2.3.1.85, 1.3.1.-). Catalysed by fatty acid synthase, animal type: fasn; mitochondrial enoyl-[acyl-carrier protein] reductase / trans-2-enoyl-CoA reductase: mecr.
(25) Tetradecanoyl-[acp] + Malonyl-[acyl-carrier protein] => 3-Oxohexadecanoyl-[acp]. Tetradecanoyl-[acp] + Malonyl-[acyl-carrier protein] <=> 3-Oxohexadecanoyl-[acp] + CO2 + Acyl-carrier protein (R04968, EC 2.3.1.179, 2.3.1.85). Catalysed by fatty acid synthase, animal type: fasn; 3-oxoacyl-[acyl-carrier-protein] synthase II: oxsm.
(26) 3-Oxohexadecanoyl-[acp] => (3R)-3-Hydroxypalmitoyl-[acyl-carrier protein]. (3R)-3-Hydroxypalmitoyl-[acyl-carrier protein] + NADP+ <=> 3-Oxohexadecanoyl-[acp] + NADPH + H+ (R04543, EC 2.3.1.85, 1.1.1.-). Catalysed by fatty acid synthase, animal type: fasn; carbonyl reductase 4 / 3-oxoacyl-[acyl-carrier protein] reductase beta subunit: cbr4.
(27) (3R)-3-Hydroxypalmitoyl-[acyl-carrier protein] => trans-Hexadec-2-enoyl-[acp]. (3R)-3-Hydroxypalmitoyl-[acyl-carrier protein] <=> trans-Hexadec-2-enoyl-[acp] + H2O (R04544, EC 2.3.1.85, 4.2.1.-). Catalysed by fatty acid synthase, animal type: fasn; 3-hydroxyacyl-thioester dehydratase, animal type: htd2.
(28) trans-Hexadec-2-enoyl-[acp] => Hexadecanoyl-[acp]. Hexadecanoyl-[acp] + NADP+ <=> trans-Hexadec-2-enoyl-[acp] + NADPH + H+ (R04970, EC 2.3.1.85, 1.3.1.-). Catalysed by fatty acid synthase, animal type: fasn; mitochondrial enoyl-[acyl-carrier protein] reductase / trans-2-enoyl-CoA reductase: mecr.

[Reaction sequence 2]
(1) Palmitoyl-CoA => trans-Hexadec-2-enoyl-CoA. Palmitoyl-CoA + FAD <=> trans-Hexadec-2-enoyl-CoA + FADH2 (R01279, EC 1.3.3.6, 1.3.8.7, 1.3.8.8, 1.3.8.9). Catalysed by acyl-CoA oxidase: acox1 (116719789), acox3 (116732527); acyl-CoA dehydrogenase: acadm (116721983); long-chain-acyl-CoA dehydrogenase: acadl (116715758), 116715759; very long chain acyl-CoA dehydrogenase: acadvl (116732534).
(2) trans-Hexadec-2-enoyl-CoA <=> (S)-3-Hydroxyhexadecanoyl-CoA. (S)-3-Hydroxyhexadecanoyl-CoA <=> trans-Hexadec-2-enoyl-CoA + H2O (R04738, EC 4.2.1.17). Catalysed by enoyl-CoA hydratase: echs1 (116713694); enoyl-CoA hydratase / 3-hydroxyacyl-CoA dehydrogenase / 3,2-trans-enoyl-CoA isomerase: ehhadh (116722977); enoyl-CoA hydratase / long-chain 3-hydroxyacyl-CoA dehydrogenase: hadhab (116708744).
(3) (S)-3-Hydroxyhexadecanoyl-CoA <=> 3-Oxopalmitoyl-CoA. (S)-3-Hydroxyhexadecanoyl-CoA + NAD+ <=> 3-Oxopalmitoyl-CoA + NADH + H+ (R04737, EC 1.1.1.211, 1.1.1.35). Catalysed by 3-hydroxyacyl-CoA dehydrogenase: hadh (116720694); enoyl-CoA hydratase / 3-hydroxyacyl-CoA dehydrogenase / 3,2-trans-enoyl-CoA isomerase: ehhadh; enoyl-CoA hydratase / long-chain 3-hydroxyacyl-CoA dehydrogenase: hadhab.
(4) 3-Oxopalmitoyl-CoA <=> Tetradecanoyl-CoA + Acetyl-CoA. Tetradecanoyl-CoA + Acetyl-CoA <=> CoA + 3-Oxopalmitoyl-CoA (R03991, EC 2.3.1.16). Catalysed by acetyl-CoA acyltransferase 2: acaa2 (116729793); acetyl-CoA acyltransferase: hadhb (116734222); acetyl-CoA acyltransferase 1: acaa1 (116720115).
(5) Tetradecanoyl-CoA => trans-Tetradec-2-enoyl-CoA. Tetradecanoyl-CoA + FAD <=> trans-Tetradec-2-enoyl-CoA + FADH2 (R03990, EC 1.3.3.6, 1.3.8.7, 1.3.8.8, 1.3.8.9). Catalysed by acyl-CoA oxidase: acox1, acox3; acyl-CoA dehydrogenase: acadm; long-chain-acyl-CoA dehydrogenase: acadl, 116715759; very long chain acyl-CoA dehydrogenase: acadvl.
(6) trans-Tetradec-2-enoyl-CoA <=> (S)-3-Hydroxytetradecanoyl-CoA. (S)-3-Hydroxytetradecanoyl-CoA <=> trans-Tetradec-2-enoyl-CoA + H2O (R04740, EC 4.2.1.17). Catalysed by enoyl-CoA hydratase: echs1; enoyl-CoA hydratase / 3-hydroxyacyl-CoA dehydrogenase / 3,2-trans-enoyl-CoA isomerase: ehhadh; enoyl-CoA hydratase / long-chain 3-hydroxyacyl-CoA dehydrogenase: hadhab.
(7) (S)-3-Hydroxytetradecanoyl-CoA <=> 3-Oxotetradecanoyl-CoA. (S)-3-Hydroxytetradecanoyl-CoA + NAD+ <=> 3-Oxotetradecanoyl-CoA + NADH (R04739, EC 1.1.1.211, 1.1.1.35). Catalysed by 3-hydroxyacyl-CoA dehydrogenase: hadh; enoyl-CoA hydratase / 3-hydroxyacyl-CoA dehydrogenase / 3,2-trans-enoyl-CoA isomerase: ehhadh; enoyl-CoA hydratase / long-chain 3-hydroxyacyl-CoA dehydrogenase: hadhab.
(8) 3-Oxotetradecanoyl-CoA <=> Lauroyl-CoA + Acetyl-CoA. Lauroyl-CoA + Acetyl-CoA <=> CoA + 3-Oxotetradecanoyl-CoA (R03858, EC 2.3.1.16). Catalysed by acetyl-CoA acyltransferase 2: acaa2; acetyl-CoA acyltransferase: hadhb; acetyl-CoA acyltransferase 1: acaa1.
(9) Lauroyl-CoA => 2-trans-Dodecenoyl-CoA. Lauroyl-CoA + FAD <=> 2-trans-Dodecenoyl-CoA + FADH2 (R03857, EC 1.3.3.6, 1.3.8.7, 1.3.8.8). Catalysed by acyl-CoA oxidase: acox1, acox3; acyl-CoA dehydrogenase: acadm; long-chain-acyl-CoA dehydrogenase: acadl, 116715759.
(10) 2-trans-Dodecenoyl-CoA <=> (S)-3-Hydroxydodecanoyl-CoA. (S)-3-Hydroxydodecanoyl-CoA <=> 2-trans-Dodecenoyl-CoA + H2O (R04170, EC 4.2.1.17). Catalysed by enoyl-CoA hydratase: echs1; enoyl-CoA hydratase / 3-hydroxyacyl-CoA dehydrogenase / 3,2-trans-enoyl-CoA isomerase: ehhadh; enoyl-CoA hydratase / long-chain 3-hydroxyacyl-CoA dehydrogenase: hadhab.
(11) (S)-3-Hydroxydodecanoyl-CoA <=> 3-Oxododecanoyl-CoA. (S)-3-Hydroxydodecanoyl-CoA + NAD+ <=> 3-Oxododecanoyl-CoA + NADH + H+ (R04741, EC 1.1.1.211, 1.1.1.35). Catalysed by 3-hydroxyacyl-CoA dehydrogenase: hadh; enoyl-CoA hydratase / 3-hydroxyacyl-CoA dehydrogenase / 3,2-trans-enoyl-CoA isomerase: ehhadh; enoyl-CoA hydratase / long-chain 3-hydroxyacyl-CoA dehydrogenase: hadhab.
(12) 3-Oxododecanoyl-CoA <=> Decanoyl-CoA + Acetyl-CoA. Decanoyl-CoA + Acetyl-CoA <=> CoA + 3-Oxododecanoyl-CoA (R04742, EC 2.3.1.16). Catalysed by acetyl-CoA acyltransferase 2: acaa2; acetyl-CoA acyltransferase: hadhb; acetyl-CoA acyltransferase 1: acaa1.
(13) Decanoyl-CoA => trans-Dec-2-enoyl-CoA. Decanoyl-CoA + FAD <=> trans-Dec-2-enoyl-CoA + FADH2 (R04754, EC 1.3.3.6, 1.3.8.7, 1.3.8.8). Catalysed by acyl-CoA oxidase: acox1, acox3; acyl-CoA dehydrogenase: acadm; long-chain-acyl-CoA dehydrogenase: acadl, 116715759.
(14) trans-Dec-2-enoyl-CoA <=> (S)-Hydroxydecanoyl-CoA. (S)-Hydroxydecanoyl-CoA <=> trans-Dec-2-enoyl-CoA + H2O (R04744, EC 4.2.1.17). Catalysed by enoyl-CoA hydratase: echs1; enoyl-CoA hydratase / 3-hydroxyacyl-CoA dehydrogenase / 3,2-trans-enoyl-CoA isomerase: ehhadh; enoyl-CoA hydratase / long-chain 3-hydroxyacyl-CoA dehydrogenase: hadhab.
(15) (S)-Hydroxydecanoyl-CoA <=> 3-Oxodecanoyl-CoA. (S)-Hydroxydecanoyl-CoA + NAD+ <=> 3-Oxodecanoyl-CoA + NADH + H+ (R04743, EC 1.1.1.211, 1.1.1.35). Catalysed by 3-hydroxyacyl-CoA dehydrogenase: hadh; enoyl-CoA hydratase / 3-hydroxyacyl-CoA dehydrogenase / 3,2-trans-enoyl-CoA isomerase: ehhadh; enoyl-CoA hydratase / long-chain 3-hydroxyacyl-CoA dehydrogenase: hadhab.
(16) 3-Oxodecanoyl-CoA <=> Octanoyl-CoA + Acetyl-CoA. Octanoyl-CoA + Acetyl-CoA <=> CoA + 3-Oxodecanoyl-CoA (R03778, EC 2.3.1.16). Catalysed by acetyl-CoA acyltransferase 2: acaa2; acetyl-CoA acyltransferase: hadhb; acetyl-CoA acyltransferase 1: acaa1.
(17) Octanoyl-CoA => trans-Oct-2-enoyl-CoA. Octanoyl-CoA + FAD <=> trans-Oct-2-enoyl-CoA + FADH2 (R03777, EC 1.3.3.6, 1.3.8.7, 1.3.8.8). Catalysed by acyl-CoA oxidase: acox1, acox3; acyl-CoA dehydrogenase: acadm; long-chain-acyl-CoA dehydrogenase: acadl, 116715759.
(18) trans-Oct-2-enoyl-CoA <=> (S)-3-Hydroxyoctanoyl-CoA. (S)-3-Hydroxyoctanoyl-CoA <=> trans-Oct-2-enoyl-CoA + H2O (R04746, EC 4.2.1.17). Catalysed by enoyl-CoA hydratase: echs1; enoyl-CoA hydratase / 3-hydroxyacyl-CoA dehydrogenase / 3,2-trans-enoyl-CoA isomerase: ehhadh; enoyl-CoA hydratase / long-chain 3-hydroxyacyl-CoA dehydrogenase: hadhab.
(19) (S)-3-Hydroxyoctanoyl-CoA <=> 3-Oxooctanoyl-CoA. (S)-3-Hydroxyoctanoyl-CoA + NAD+ <=> 3-Oxooctanoyl-CoA + NADH + H+ (R04745, EC 1.1.1.211, 1.1.1.35). Catalysed by 3-hydroxyacyl-CoA dehydrogenase: hadh; enoyl-CoA hydratase / 3-hydroxyacyl-CoA dehydrogenase / 3,2-trans-enoyl-CoA isomerase: ehhadh; enoyl-CoA hydratase / long-chain 3-hydroxyacyl-CoA dehydrogenase: hadhab.
(20) 3-Oxooctanoyl-CoA <=> Hexanoyl-CoA + Acetyl-CoA. Hexanoyl-CoA + Acetyl-CoA <=> CoA + 3-Oxooctanoyl-CoA (R04747, EC 2.3.1.16). Catalysed by acetyl-CoA acyltransferase 2: acaa2; acetyl-CoA acyltransferase: hadhb; acetyl-CoA acyltransferase 1: acaa1.
(21) Hexanoyl-CoA => trans-Hex-2-enoyl-CoA. Hexanoyl-CoA + FAD <=> trans-Hex-2-enoyl-CoA + FADH2 (R04751, EC 1.3.3.6, 1.3.8.1, 1.3.8.5, 1.3.8.7, 1.3.8.8). Catalysed by acyl-CoA oxidase: acox1, acox3; butyryl-CoA dehydrogenase: acads (116724746); acyl-CoA dehydrogenase: acadm; long-chain-acyl-CoA dehydrogenase: acadl, 116715759; short-chain 2-methylacyl-CoA dehydrogenase: acadsb (116727535).
(22) trans-Hex-2-enoyl-CoA <=> (S)-Hydroxyhexanoyl-CoA. (S)-Hydroxyhexanoyl-CoA <=> trans-Hex-2-enoyl-CoA + H2O (R04749, EC 4.2.1.17). Catalysed by enoyl-CoA hydratase: echs1; enoyl-CoA hydratase / 3-hydroxyacyl-CoA dehydrogenase / 3,2-trans-enoyl-CoA isomerase: ehhadh; enoyl-CoA hydratase / long-chain 3-hydroxyacyl-CoA dehydrogenase: hadhab.
(23) (S)-Hydroxyhexanoyl-CoA <=> 3-Oxohexanoyl-CoA. (S)-Hydroxyhexanoyl-CoA + NAD+ <=> 3-Oxohexanoyl-CoA + NADH + H+ (R04748, EC 1.1.1.211, 1.1.1.35). Catalysed by 3-hydroxyacyl-CoA dehydrogenase: hadh; enoyl-CoA hydratase / 3-hydroxyacyl-CoA dehydrogenase / 3,2-trans-enoyl-CoA isomerase: ehhadh; enoyl-CoA hydratase / long-chain 3-hydroxyacyl-CoA dehydrogenase: hadhab.
(24) 3-Oxohexanoyl-CoA <=> Butanoyl-CoA + Acetyl-CoA. Acetyl-CoA + Butanoyl-CoA <=> CoA + 3-Oxohexanoyl-CoA (R01177, EC 2.3.1.16, 2.3.1.9). Catalysed by acetyl-CoA C-acetyltransferase: acat1 (116728572), acat2 (116734466); acetyl-CoA acyltransferase 2: acaa2; acetyl-CoA acyltransferase: hadhb; acetyl-CoA acyltransferase 1: acaa1.
(25) Butanoyl-CoA <=> Crotonoyl-CoA. Butanoyl-CoA + FAD <=> FADH2 + Crotonoyl-CoA (R01175, EC 1.3.3.6, 1.3.8.1, 1.3.8.7). Catalysed by acyl-CoA oxidase: acox1, acox3; butyryl-CoA dehydrogenase: acads; acyl-CoA dehydrogenase: acadm; short-chain 2-methylacyl-CoA dehydrogenase: acadsb.
(26) Crotonoyl-CoA <=> (S)-3-Hydroxybutanoyl-CoA. (S)-3-Hydroxybutanoyl-CoA <=> Crotonoyl-CoA + H2O (R03026, EC 4.2.1.17). Catalysed by enoyl-CoA hydratase: echs1; enoyl-CoA hydratase / 3-hydroxyacyl-CoA dehydrogenase / 3,2-trans-enoyl-CoA isomerase: ehhadh; enoyl-CoA hydratase / long-chain 3-hydroxyacyl-CoA dehydrogenase: hadhab.
(27) (S)-3-Hydroxybutanoyl-CoA <=> Acetoacetyl-CoA. (S)-3-Hydroxybutanoyl-CoA + NAD+ <=> Acetoacetyl-CoA + NADH + H+ (R01975, EC 1.1.1.35). Catalysed by 3-hydroxyacyl-CoA dehydrogenase: hadh; enoyl-CoA hydratase / 3-hydroxyacyl-CoA dehydrogenase / 3,2-trans-enoyl-CoA isomerase: ehhadh.
(28) Acetoacetyl-CoA <=> Acetyl-CoA. 2 Acetyl-CoA <=> CoA + Acetoacetyl-CoA (R00238, EC 2.3.1.16, 2.3.1.9). Catalysed by acetyl-CoA C-acetyltransferase: acat1, acat2; acetyl-CoA acyltransferase 2: acaa2; acetyl-CoA acyltransferase: hadhb; acetyl-CoA acyltransferase 1: acaa1.

[Reaction sequence 3]
(1) Acyl-CoA + Acetyl-CoA => 3-Oxoacyl-CoA. Acyl-CoA + Acetyl-CoA <=> CoA + 3-Oxoacyl-CoA (R00391, EC 2.3.1.16). Catalysed by acetyl-CoA acyltransferase 2: acaa2; acetyl-CoA acyltransferase: hadhb.
(2) 3-Oxoacyl-CoA => (3S)-3-Hydroxyacyl-CoA. (3S)-3-Hydroxyacyl-CoA + NAD+ <=> 3-Oxoacyl-CoA + NADH + H+ (R01778, EC 1.1.1.211, 1.1.1.35). Catalysed by 3-hydroxyacyl-CoA dehydrogenase: hadh; enoyl-CoA hydratase / long-chain 3-hydroxyacyl-CoA dehydrogenase: hadhab.
(3) (3S)-3-Hydroxyacyl-CoA => trans-2,3-Dehydroacyl-CoA. (3S)-3-Hydroxyacyl-CoA <=> trans-2,3-Dehydroacyl-CoA + H2O (R02685, EC 4.2.1.17). Catalysed by enoyl-CoA hydratase: echs1; enoyl-CoA hydratase / long-chain 3-hydroxyacyl-CoA dehydrogenase: hadhab.
(4) trans-2,3-Dehydroacyl-CoA => Acyl-CoA. Acyl-CoA + NADP+ <=> trans-2,3-Dehydroacyl-CoA + NADPH + H+ (R07162, EC 1.3.1.38). Catalysed by mitochondrial enoyl-[acyl-carrier protein] reductase / trans-2-enoyl-CoA reductase: mecr.
(5) From the substrate of step 1: Butanoyl-CoA + Acetyl-CoA <=> 3-Oxohexanoyl-CoA. Reaction R01177 (acat1, acat2, acaa2, hadhb, acaa1), as in step 24 of reaction sequence 2.
(6) 3-Oxohexanoyl-CoA <=> (S)-Hydroxyhexanoyl-CoA. Reaction R04748 (hadh, ehhadh, hadhab), as in step 23 of reaction sequence 2.
(7) (S)-Hydroxyhexanoyl-CoA <=> trans-Hex-2-enoyl-CoA. Reaction R04749 (echs1, ehhadh, hadhab), as in step 22 of reaction sequence 2.
(8) trans-Hex-2-enoyl-CoA => Hexanoyl-CoA. trans-Hex-2-enoyl-CoA + NADPH + H+ <=> Hexanoyl-CoA + NADP+ (R06985, EC 1.3.1.38). Catalysed by mitochondrial enoyl-[acyl-carrier protein] reductase / trans-2-enoyl-CoA reductase: mecr.
(9) Hexanoyl-CoA + Acetyl-CoA <=> 3-Oxooctanoyl-CoA. Reaction R04747 (acaa2, hadhb, acaa1), as in step 20 of reaction sequence 2.
(10) 3-Oxooctanoyl-CoA <=> (S)-3-Hydroxyoctanoyl-CoA. Reaction R04745 (hadh, ehhadh, hadhab), as in step 19 of reaction sequence 2.
(11) (S)-3-Hydroxyoctanoyl-CoA <=> trans-Oct-2-enoyl-CoA. Reaction R04746 (echs1, ehhadh, hadhab), as in step 18 of reaction sequence 2.
(12) trans-Oct-2-enoyl-CoA => Octanoyl-CoA. Octanoyl-CoA + NADP+ <=> trans-Oct-2-enoyl-CoA + NADPH + H+ (R03776, EC 1.3.1.38). Catalysed by mitochondrial enoyl-[acyl-carrier protein] reductase / trans-2-enoyl-CoA reductase: mecr.
(13) Octanoyl-CoA + Acetyl-CoA <=> 3-Oxodecanoyl-CoA. Reaction R03778 (acaa2, hadhb, acaa1), as in step 16 of reaction sequence 2.
(14) 3-Oxodecanoyl-CoA <=> (S)-Hydroxydecanoyl-CoA. Reaction R04743 (hadh, ehhadh, hadhab), as in step 15 of reaction sequence 2.
(15) (S)-Hydroxydecanoyl-CoA <=> trans-Dec-2-enoyl-CoA. Reaction R04744 (echs1, ehhadh, hadhab), as in step 14 of reaction sequence 2.
(16) trans-Dec-2-enoyl-CoA => Decanoyl-CoA. Decanoyl-CoA + NADP+ <=> trans-Dec-2-enoyl-CoA + NADPH + H+ (R04753, EC 1.3.1.38). Catalysed by mitochondrial enoyl-[acyl-carrier protein] reductase / trans-2-enoyl-CoA reductase: mecr.
(17) Decanoyl-CoA + Acetyl-CoA <=> 3-Oxododecanoyl-CoA. Reaction R04742 (acaa2, hadhb, acaa1), as in step 12 of reaction sequence 2.
(18) 3-Oxododecanoyl-CoA <=> (S)-3-Hydroxydodecanoyl-CoA. Reaction R04741 (hadh, ehhadh, hadhab), as in step 11 of reaction sequence 2.
(19) (S)-3-Hydroxydodecanoyl-CoA <=> 2-trans-Dodecenoyl-CoA. Reaction R04170 (echs1, ehhadh, hadhab), as in step 10 of reaction sequence 2.
(20) 2-trans-Dodecenoyl-CoA => Lauroyl-CoA. Lauroyl-CoA + NADP+ <=> 2-trans-Dodecenoyl-CoA + NADPH + H+ (R03856, EC 1.3.1.38). Catalysed by mitochondrial enoyl-[acyl-carrier protein] reductase / trans-2-enoyl-CoA reductase: mecr.
(21) Lauroyl-CoA + Acetyl-CoA <=> 3-Oxotetradecanoyl-CoA. Reaction R03858 (acaa2, hadhb, acaa1), as in step 8 of reaction sequence 2.
(22) 3-Oxotetradecanoyl-CoA <=> (S)-3-Hydroxytetradecanoyl-CoA. Reaction R04739 (hadh, ehhadh, hadhab), as in step 7 of reaction sequence 2.
(23) (S)-3-Hydroxytetradecanoyl-CoA <=> trans-Tetradec-2-enoyl-CoA. Reaction R04740 (echs1, ehhadh, hadhab), as in step 6 of reaction sequence 2.
(24) trans-Tetradec-2-enoyl-CoA => Tetradecanoyl-CoA. Tetradecanoyl-CoA + NADP+ <=> trans-Tetradec-2-enoyl-CoA + NADPH + H+ (R03989, EC 1.3.1.38). Catalysed by mitochondrial enoyl-[acyl-carrier protein] reductase / trans-2-enoyl-CoA reductase: mecr.
(25) Tetradecanoyl-CoA + Acetyl-CoA <=> 3-Oxopalmitoyl-CoA. Reaction R03991 (acaa2, hadhb, acaa1), as in step 4 of reaction sequence 2.
(26) 3-Oxopalmitoyl-CoA <=> (S)-3-Hydroxyhexadecanoyl-CoA. Reaction R04737 (hadh, ehhadh, hadhab), as in step 3 of reaction sequence 2.
(27) (S)-3-Hydroxyhexadecanoyl-CoA <=> trans-Hexadec-2-enoyl-CoA. Reaction R04738 (echs1, ehhadh, hadhab), as in step 2 of reaction sequence 2.
(28) trans-Hexadec-2-enoyl-CoA => Palmitoyl-CoA. Palmitoyl-CoA + NADP+ <=> trans-Hexadec-2-enoyl-CoA + NADPH + H+ (R01278, EC 1.3.1.38). Catalysed by mitochondrial enoyl-[acyl-carrier protein] reductase / trans-2-enoyl-CoA reductase: mecr.

[Reaction sequence 4]
(1) (6Z,9Z,12Z,15Z,18Z,21Z)-Tetracosahexaenoyl-CoA => (2E,6Z,9Z,12Z,15Z,18Z,21Z)-Tetracosaheptaenoyl-CoA. (6Z,9Z,12Z,15Z,18Z,21Z)-Tetracosahexaenoyl-CoA + Oxygen <=> (2E,6Z,9Z,12Z,15Z,18Z,21Z)-Tetracosaheptaenoyl-CoA + Hydrogen peroxide (R07934, EC 1.3.3.6). Catalysed by acyl-CoA oxidase: acox1, acox3.
(2) (2E,6Z,9Z,12Z,15Z,18Z,21Z)-Tetracosaheptaenoyl-CoA => (3R,6Z,9Z,12Z,15Z,18Z,21Z)-3-Hydroxytetracosahexaenoyl-CoA. (3R,6Z,9Z,12Z,15Z,18Z,21Z)-3-Hydroxytetracosahexaenoyl-CoA <=> (2E,6Z,9Z,12Z,15Z,18Z,21Z)-Tetracosaheptaenoyl-CoA + H2O (R07935, EC 4.2.1.119). Catalysed by (3R)-3-hydroxyacyl-CoA dehydrogenase / 3a,7a,12a-trihydroxy-5b-cholest-24-enoyl-CoA hydratase / enoyl-CoA hydratase 2: hsd17b4 (116730397).
(3) (3R,6Z,9Z,12Z,15Z,18Z,21Z)-3-Hydroxytetracosahexaenoyl-CoA => (6Z,9Z,12Z,15Z,18Z,21Z)-3-Oxotetracosahexaenoyl-CoA. (3R,6Z,9Z,12Z,15Z,18Z,21Z)-3-Hydroxytetracosahexaenoyl-CoA + NAD+ <=> (6Z,9Z,12Z,15Z,18Z,21Z)-3-Oxotetracosahexaenoyl-CoA + NADH + H+ (R07936, EC 1.1.1.-). Catalysed by (3R)-3-hydroxyacyl-CoA dehydrogenase / 3a,7a,12a-trihydroxy-5b-cholest-24-enoyl-CoA hydratase / enoyl-CoA hydratase 2: hsd17b4.
(4) (6Z,9Z,12Z,15Z,18Z,21Z)-3-Oxotetracosahexaenoyl-CoA => (4Z,7Z,10Z,13Z,16Z,19Z)-Docosahexaenoyl-CoA. (4Z,7Z,10Z,13Z,16Z,19Z)-Docosahexaenoyl-CoA + Acetyl-CoA <=> CoA + (6Z,9Z,12Z,15Z,18Z,21Z)-3-Oxotetracosahexaenoyl-CoA (R07937, EC 2.3.1.16, 2.3.1.176). Catalysed by acetyl-CoA acyltransferase 1: acaa1; sterol carrier protein 2: scp2a (116721136).
(5) New starting compound: (6Z,9Z,12Z,15Z,18Z)-Tetracosapentaenoyl-CoA => (2E,6Z,9Z,12Z,15Z,18Z)-Tetracosahexaenoyl-CoA. (6Z,9Z,12Z,15Z,18Z)-Tetracosapentaenoyl-CoA + Oxygen <=> (2E,6Z,9Z,12Z,15Z,18Z)-Tetracosahexaenoyl-CoA + Hydrogen peroxide (R07950, EC 1.3.3.6). Catalysed by acyl-CoA oxidase: acox1, acox3.
(6) (2E,6Z,9Z,12Z,15Z,18Z)-Tetracosahexaenoyl-CoA => (3R,6Z,9Z,12Z,15Z,18Z)-3-Hydroxytetracosapentaenoyl-CoA. (3R,6Z,9Z,12Z,15Z,18Z)-3-Hydroxytetracosapentaenoyl-CoA <=> (2E,6Z,9Z,12Z,15Z,18Z)-Tetracosahexaenoyl-CoA + H2O (R07951, EC 4.2.1.119). Catalysed by (3R)-3-hydroxyacyl-CoA dehydrogenase / 3a,7a,12a-trihydroxy-5b-cholest-24-enoyl-CoA hydratase / enoyl-CoA hydratase 2: hsd17b4.
(7) (3R,6Z,9Z,12Z,15Z,18Z)-3-Hydroxytetracosapentaenoyl-CoA => (6Z,9Z,12Z,15Z,18Z)-3-Oxotetracosapentaenoyl-CoA. (3R,6Z,9Z,12Z,15Z,18Z)-3-Hydroxytetracosapentaenoyl-CoA + NAD+ <=> (6Z,9Z,12Z,15Z,18Z)-3-Oxotetracosapentaenoyl-CoA + NADH + H+ (R07952, EC 1.1.1.-). Catalysed by (3R)-3-hydroxyacyl-CoA dehydrogenase / 3a,7a,12a-trihydroxy-5b-cholest-24-enoyl-CoA hydratase / enoyl-CoA hydratase 2: hsd17b4.
(8) (6Z,9Z,12Z,15Z,18Z)-3-Oxotetracosapentaenoyl-CoA => (4Z,7Z,10Z,13Z,16Z)-Docosapentaenoyl-CoA. (4Z,7Z,10Z,13Z,16Z)-Docosapentaenoyl-CoA + Acetyl-CoA <=> CoA + (6Z,9Z,12Z,15Z,18Z)-3-Oxotetracosapentaenoyl-CoA (R07953, EC 2.3.1.16, 2.3.1.176). Catalysed by acetyl-CoA acyltransferase 1: acaa1; sterol carrier protein 2: scp2a.

[Reaction sequence 5]
(1) Acetyl-CoA => Malonyl-CoA. ATP + Acetyl-CoA + HCO3- <=> ADP + Orthophosphate + Malonyl-CoA (R00742, EC 6.4.1.2). Catalysed by acetyl-CoA carboxylase / biotin carboxylase 1: 116728272, 116728310.
(2) Malonyl-CoA => Malonyl-[acyl-carrier protein]. Malonyl-CoA + Acyl-carrier protein <=> CoA + Malonyl-[acyl-carrier protein] (R01626, EC 2.3.1.39, 2.3.1.85). Catalysed by [acyl-carrier-protein] S-malonyltransferase: mcat (116736665); fatty acid synthase, animal type: fasn.
(3) From the substrate of step 1: Acetyl-CoA => Acetyl-[acyl-carrier protein]. Acetyl-CoA + Acyl-carrier protein <=> CoA + Acetyl-[acyl-carrier protein] (R01624, EC 2.3.1.85). Catalysed by fatty acid synthase, animal type: fasn.
(4) Acetyl-[acyl-carrier protein] + Malonyl-[acyl-carrier protein] => Acetoacetyl-[acp]. Reaction R04355 (fasn, oxsm), as in step 1 of reaction sequence 1.

[Further reactions]
  Hexadecanoic acid => Palmitoyl-CoA. ATP + Hexadecanoic acid + CoA <=> AMP + Palmitoyl-CoA + Diphosphate (R01280, EC 6.2.1.3). Catalysed by long-chain-fatty-acid---CoA ligase: acsl3a (116708185), acsl4a (116714304), 116714721, acsl1a (116719929), acsl3b (116721438), acsl5 (116726987), acsl6 (116727883), acsl2 (116730317); long-chain-fatty-acid---CoA ligase: acsbg2 (116726437), 116729991.
  Hexadecanoyl-[acp] => Hexadecanoic acid. Hexadecanoyl-[acp] + H2O <=> Acyl-carrier protein + Hexadecanoic acid (R01706, EC 2.3.1.85). Catalysed by fatty acid synthase, animal type: fasn.
  Hexadecanoyl-[acp] => 3-Oxostearoyl-[acp]. Hexadecanoyl-[acp] + Malonyl-[acyl-carrier protein] <=> 3-Oxostearoyl-[acp] + Acyl-carrier protein + CO2 (R07762, EC 2.3.1.179, 2.3.1.199). Catalysed by 3-oxoacyl-[acyl-carrier-protein] synthase II: oxsm; elongation of very long chain fatty acids protein 6: 116727013.
  Palmitoyl-CoA => Hexadecanoic acid. Palmitoyl-CoA + H2O <=> CoA + Hexadecanoic acid (R01274, EC 3.1.2.22). Catalysed by palmitoyl-protein thioesterase: 116717417, ppt1 (116730764), ppt2b (116731540).
  Palmitoyl-CoA => 3-Oxostearoyl-CoA. Malonyl-CoA + Palmitoyl-CoA <=> 3-Oxostearoyl-CoA + CoA + CO2 (R07758, EC 2.3.1.199). Catalysed by elongation of very long chain fatty acids protein 6: 116727013.
  3-Oxostearoyl-CoA => 3-Hydroxyoctadecanoyl-CoA. 3-Oxostearoyl-CoA + NADPH + H+ <=> 3-Hydroxyoctadecanoyl-CoA + NADP+ (R07759, EC 1.1.1.330). Catalysed by 17beta-estradiol 17-dehydrogenase / very-long-chain 3-oxoacyl-CoA reductase: hsd17b12b (116718303), 116728620, 116728823, hsd17b12a (116736790).
  3-Hydroxyoctadecanoyl-CoA => (2E)-Octadecenoyl-CoA. 3-Hydroxyoctadecanoyl-CoA <=> (2E)-Octadecenoyl-CoA + H2O (R07760, EC 4.2.1.134). Catalysed by very-long-chain (3R)-3-hydroxyacyl-CoA dehydratase: hacd1 (116711716), 116719063, hacd2 (116722847), hacd4 (116732786), hacd3 (116734006).
  Linoleoyl-CoA => gamma-Linolenoyl-CoA. Linoleoyl-CoA + 2 Ferrocytochrome b5 + Oxygen + 2 H+ <=> gamma-Linolenoyl-CoA + 2 Ferricytochrome b5 + 2 H2O (R03814, EC 1.14.19.3). Catalysed by acyl-CoA 6-desaturase (Delta-6 desaturase): 116729101, fads2 (116729638), 116732254.
  (9Z,12Z,15Z)-Octadecatrienoyl-CoA => (6Z,9Z,12Z,15Z)-Octadecatetraenoyl-CoA. (9Z,12Z,15Z)-Octadecatrienoyl-CoA + 2 Ferrocytochrome b5 + Oxygen + 2 H+ <=> (6Z,9Z,12Z,15Z)-Octadecatetraenoyl-CoA + 2 Ferricytochrome b5 + 2 H2O (R07933, EC 1.14.19.3). Catalysed by acyl-CoA 6-desaturase (Delta-6 desaturase): 116729101, fads2, 116732254.
  Oleoyl-CoA => (6Z,9Z)-Octadecadienoyl-CoA. Oleoyl-CoA + 2 Ferrocytochrome b5 + Oxygen + 2 H+ <=> (6Z,9Z)-Octadecadienoyl-CoA + 2 Ferricytochrome b5 + 2 H2O (R12167, EC 1.14.19.3). Catalysed by acyl-CoA 6-desaturase (Delta-6 desaturase): 116729101, fads2, 116732254.
  L-Palmitoylcarnitine => Palmitoyl-CoA. Palmitoyl-CoA + L-Carnitine <=> CoA + L-Palmitoylcarnitine (R01923, EC 2.3.1.21). Catalysed by carnitine O-palmitoyltransferase 1, liver isoform: 116727658, cpt1ab (116734147), cpt1a2b (116735345), cpt1b (116735713); carnitine O-palmitoyltransferase 2: cpt2 (116726163).
  (9Z,12Z,15Z,18Z,21Z)-Tetracosapentaenoyl-CoA => (6Z,9Z,12Z,15Z,18Z,21Z)-Tetracosahexaenoyl-CoA. (9Z,12Z,15Z,18Z,21Z)-Tetracosapentaenoyl-CoA + 2 Ferrocytochrome b5 + Oxygen + 2 H+ <=> (6Z,9Z,12Z,15Z,18Z,21Z)-Tetracosahexaenoyl-CoA + 2 Ferricytochrome b5 + 2 H2O (R11110, EC 1.14.19.3). Catalysed by acyl-CoA 6-desaturase (Delta-6 desaturase): 116729101, fads2, 116732254.
  (9Z,12Z,15Z,18Z)-Tetracosatetraenoyl-CoA => (6Z,9Z,12Z,15Z,18Z)-Tetracosapentaenoyl-CoA. (9Z,12Z,15Z,18Z)-Tetracosatetraenoyl-CoA + 2 Ferrocytochrome b5 + Oxygen + 2 H+ <=> (6Z,9Z,12Z,15Z,18Z)-Tetracosapentaenoyl-CoA + 2 Ferricytochrome b5 + 2 H2O (R11111, EC 1.14.19.3). Catalysed by acyl-CoA 6-desaturase (Delta-6 desaturase): 116729101, fads2, 116732254.
  Icosenoyl-CoA => (8Z,11Z)-Icosadienoyl-CoA. Icosenoyl-CoA + 2 Ferrocytochrome b5 + Oxygen + 2 H+ <=> (8Z,11Z)-Icosadienoyl-CoA + 2 Ferricytochrome b5 + 2 H2O (R12168, EC 1.14.19.3). Catalysed by acyl-CoA 6-desaturase (Delta-6 desaturase): 116729101, fads2, 116732254.
  (11Z,14Z,17Z)-Icosatrienoyl-CoA => (8Z,11Z,14Z,17Z)-Icosatetraenoyl-CoA. (11Z,14Z,17Z)-Icosatrienoyl-CoA + 2 Ferrocytochrome b5 + Oxygen + 2 H+ <=> (8Z,11Z,14Z,17Z)-Icosatetraenoyl-CoA + 2 Ferricytochrome b5 + 2 H2O (R12170, EC 1.14.19.3). Catalysed by acyl-CoA 6-desaturase (Delta-6 desaturase): 116729101, fads2, 116732254.
  (11Z,14Z)-Icosadienoyl-CoA => 8,11,14-Eicosatrienoyl-CoA. (11Z,14Z)-Icosadienoyl-CoA + 2 Ferrocytochrome b5 + Oxygen + 2 H+ <=> 8,11,14-Eicosatrienoyl-CoA + 2 Ferricytochrome b5 + 2 H2O (R12171, EC 1.14.19.3). Catalysed by acyl-CoA 6-desaturase (Delta-6 desaturase): 116729101, fads2, 116732254.
  Malonate => Malonyl-CoA. ATP + Malonate + CoA <=> AMP + Diphosphate + Malonyl-CoA (R12300, EC 6.2.1.76, 6.2.1.-). Catalysed by malonyl-CoA/methylmalonyl-CoA synthetase: acsf3 (116718898).

[Other genes on the map]
  elovl5 (116713019): elongation of very long chain fatty acids protein 5 [K10244; EC 2.3.1.199]
  elovl8a (116721893): elongation of very long chain fatty acids protein 4-like [K10249; EC 2.3.1.199]
  elovl8b (116725152): elongation of very long chain fatty acids protein 4-like [K10249; EC 2.3.1.199]
  elovl7a (116729309): elongation of very long chain fatty acids protein 7 [K10250; EC 2.3.1.199]
  hsd17b8 (116730568): estradiol 17-beta-dehydrogenase 8 isoform X1 [K13370; EC 1.1.1.62, 1.1.1.239]

Name of this pathway: Fatty acid metabolism - Xiphophorus hellerii (green swordtail)
KEGG pathway xhe01212
Class: Pathway map

[Modules complete in this genome]
  beta-Oxidation, acyl-CoA synthesis (M00086)
  Fatty acid biosynthesis, initiation (M00082)
  Fatty acid biosynthesis, elongation (M00083)
  Fatty acid elongation in mitochondria (M00085)
  beta-Oxidation (M00087)
  beta-Oxidation, peroxisome, VLCFA (M00861)
  Fatty acid biosynthesis in mitochondria, animals (M00873)
